A KEGG organism pathway
Organism: Klebsiella pneumoniae subsp. pneumoniae KPNIH24 (Prokaryotes > Bacteria > Enterobacteria > Klebsiella)
Genes are placed on KEGG's reference pathway by orthology. The organism may not use every step.

## Reaction sequence 1
1. D-Fructose 6-phosphate => D-Glucosamine 6-phosphate. L-Glutamine + D-Fructose 6-phosphate <=> L-Glutamate + D-Glucosamine 6-phosphate (R00768, EC 2.6.1.16). Catalysed by glutamine---fructose-6-phosphate transaminase (isomerizing): KPNIH24_26350.
2. D-Glucosamine 6-phosphate => alpha-D-Glucosamine 1-phosphate. alpha-D-Glucosamine 1-phosphate <=> D-Glucosamine 6-phosphate (R02060, EC 5.4.2.10). Catalysed by phosphoglucosamine mutase: glmM (KPNIH24_05285).
3. alpha-D-Glucosamine 1-phosphate => N-Acetyl-alpha-D-glucosamine 1-phosphate. Acetyl-CoA + alpha-D-Glucosamine 1-phosphate <=> CoA + N-Acetyl-alpha-D-glucosamine 1-phosphate (R05332, EC 2.3.1.157). Catalysed by bifunctional UDP-N-acetylglucosamine pyrophosphorylase / glucosamine-1-phosphate N-acetyltransferase: glmU (KPNIH24_26355).
4. N-Acetyl-alpha-D-glucosamine 1-phosphate => UDP-N-acetyl-alpha-D-glucosamine. UTP + N-Acetyl-alpha-D-glucosamine 1-phosphate <=> Diphosphate + UDP-N-acetyl-alpha-D-glucosamine (R00416, EC 2.7.7.23). Catalysed by bifunctional UDP-N-acetylglucosamine pyrophosphorylase / glucosamine-1-phosphate N-acetyltransferase: glmU.
5. UDP-N-acetyl-alpha-D-glucosamine => UDP-N-acetyl-3-(1-carboxyvinyl)-D-glucosamine. Phosphoenolpyruvate + UDP-N-acetyl-alpha-D-glucosamine <=> UDP-N-acetyl-3-(1-carboxyvinyl)-D-glucosamine + Orthophosphate (R00660, EC 2.5.1.7). Catalysed by UDP-N-acetylglucosamine 1-carboxyvinyltransferase: KPNIH24_05220.
6. UDP-N-acetyl-3-(1-carboxyvinyl)-D-glucosamine => UDP-N-acetylmuramate. UDP-N-acetylmuramate + NAD+ <=> UDP-N-acetyl-3-(1-carboxyvinyl)-D-glucosamine + NADH + H+ (R03191, EC 1.3.1.98). Catalysed by UDP-N-acetylmuramate dehydrogenase: murB (KPNIH24_01040). Alternatively: UDP-N-acetylmuramate + NADP+ <=> UDP-N-acetyl-3-(1-carboxyvinyl)-D-glucosamine + NADPH + H+ (R03192, EC 1.3.1.98). Catalysed by UDP-N-acetylmuramate dehydrogenase: murB.

## Reaction sequence 2
1. Sedoheptulose 7-phosphate <=> D-glycero-beta-D-manno-Heptose 7-phosphate (R05645, EC 5.3.1.28). Catalysed by D-sedoheptulose 7-phosphate isomerase: gmhA (KPNIH24_23975).
2. D-glycero-beta-D-manno-Heptose 7-phosphate => D-glycero-beta-D-manno-Heptose 1,7-bisphosphate. ATP + D-glycero-beta-D-manno-Heptose 7-phosphate <=> ADP + D-glycero-beta-D-manno-Heptose 1,7-bisphosphate (R05646, EC 2.7.1.167). Catalysed by D-beta-D-heptose 7-phosphate kinase / D-beta-D-heptose 1-phosphate adenosyltransferase: KPNIH24_05965.
3. D-glycero-beta-D-manno-Heptose 1,7-bisphosphate => D-glycero-beta-D-manno-Heptose 1-phosphate. D-glycero-beta-D-manno-Heptose 1,7-bisphosphate + H2O <=> D-glycero-beta-D-manno-Heptose 1-phosphate + Orthophosphate (R05647, EC 3.1.3.82). Catalysed by D-glycero-D-manno-heptose 1,7-bisphosphate phosphatase: KPNIH24_04745.
4. D-glycero-beta-D-manno-Heptose 1-phosphate => ADP-D-glycero-beta-D-manno-heptose. ATP + D-glycero-beta-D-manno-Heptose 1-phosphate <=> Diphosphate + ADP-D-glycero-beta-D-manno-heptose (R05644, EC 2.7.7.70). Catalysed by D-beta-D-heptose 7-phosphate kinase / D-beta-D-heptose 1-phosphate adenosyltransferase: KPNIH24_05965.
5. ADP-D-glycero-beta-D-manno-heptose <=> ADP-L-glycero-beta-D-manno-heptose (R05176, EC 5.1.3.20). Catalysed by ADP-L-glycero-D-manno-heptose 6-epimerase: rfaD (KPNIH24_25530).

## Reaction sequence 3
1. D-Ribulose 5-phosphate => D-Arabinose 5-phosphate. D-Arabinose 5-phosphate <=> D-Ribulose 5-phosphate (R01530, EC 5.3.1.13). Catalysed by arabinose-5-phosphate isomerase: KPNIH24_05180.
2. D-Arabinose 5-phosphate => 3-Deoxy-D-manno-octulosonate 8-phosphate. 3-Deoxy-D-manno-octulosonate 8-phosphate + Orthophosphate <=> Phosphoenolpyruvate + D-Arabinose 5-phosphate + H2O (R03254, EC 2.5.1.55). Catalysed by 2-dehydro-3-deoxyphosphooctonate aldolase (KDO 8-P synthase): KPNIH24_12370.
3. 3-Deoxy-D-manno-octulosonate 8-phosphate => 3-Deoxy-D-manno-octulosonate. 3-Deoxy-D-manno-octulosonate 8-phosphate + H2O <=> 3-Deoxy-D-manno-octulosonate + Orthophosphate (R03350, EC 3.1.3.45). Catalysed by 3-deoxy-D-manno-octulosonate 8-phosphate phosphatase (KDO 8-P phosphatase): KPNIH24_05175.
4. 3-Deoxy-D-manno-octulosonate => CMP-3-deoxy-D-manno-octulosonate. CTP + 3-Deoxy-D-manno-octulosonate <=> Diphosphate + CMP-3-deoxy-D-manno-octulosonate (R03351, EC 2.7.7.38). Catalysed by 3-deoxy-manno-octulosonate cytidylyltransferase (CMP-KDO synthetase): KPNIH24_19640.

## Reaction sequence 4
1. UDP-glucose => UDP-glucuronate. UDP-glucose + H2O + 2 NAD+ <=> UDP-glucuronate + 2 NADH + 2 H+ (R00286, EC 1.1.1.22). Catalysed by UDPglucose 6-dehydrogenase: KPNIH24_10840.
2. UDP-glucuronate => UDP-L-Ara4O. UDP-glucuronate + NAD+ <=> UDP-L-Ara4O + CO2 + NADH + H+ (R07658, EC 1.1.1.305). Catalysed by UDP-4-amino-4-deoxy-L-arabinose formyltransferase / UDP-glucuronic acid dehydrogenase (UDP-4-keto-hexauronic acid decarboxylating): KPNIH24_24920.
3. UDP-L-Ara4O => UDP-L-Ara4N. UDP-L-Ara4O + L-Glutamate <=> UDP-L-Ara4N + 2-Oxoglutarate (R07659, EC 2.6.1.87). Catalysed by UDP-4-amino-4-deoxy-L-arabinose-oxoglutarate aminotransferase: KPNIH24_24930.
4. UDP-L-Ara4N => UDP-L-Ara4FN. 10-Formyltetrahydrofolate + UDP-L-Ara4N <=> Tetrahydrofolate + UDP-L-Ara4FN (R07660, EC 2.1.2.13). Catalysed by UDP-4-amino-4-deoxy-L-arabinose formyltransferase / UDP-glucuronic acid dehydrogenase (UDP-4-keto-hexauronic acid decarboxylating): KPNIH24_24920.
5. UDP-L-Ara4FN => Undecaprenyl phosphate alpha-L-Ara4FN. UDP-L-Ara4FN + di-trans,poly-cis-Undecaprenyl phosphate <=> Undecaprenyl phosphate alpha-L-Ara4FN + UDP (R07661, EC 2.4.2.53). Catalysed by undecaprenyl-phosphate 4-deoxy-4-formamido-L-arabinose transferase: KPNIH24_24925.
6. Undecaprenyl phosphate alpha-L-Ara4FN => Undecaprenyl phosphate alpha-L-Ara4N. Undecaprenyl phosphate alpha-L-Ara4FN + H2O <=> Undecaprenyl phosphate alpha-L-Ara4N + Formate (R07662, EC 3.5.1.-). Catalysed by undecaprenyl phosphate-alpha-L-ara4FN deformylase: KPNIH24_24915.

## Reaction sequence 5
1. D-Glucose 1-phosphate => dTDP-glucose. dTTP + D-Glucose 1-phosphate <=> Diphosphate + dTDP-glucose (R02328, EC 2.7.7.24). Catalysed by glucose-1-phosphate thymidylyltransferase: KPNIH24_00730.
2. dTDP-glucose => dTDP-4-oxo-6-deoxy-D-glucose. dTDP-glucose <=> dTDP-4-oxo-6-deoxy-D-glucose + H2O (R06513, EC 4.2.1.46). Catalysed by dTDP-glucose 4,6-dehydratase: KPNIH24_00725.
3. dTDP-4-oxo-6-deoxy-D-glucose => dTDP-4-amino-4,6-dideoxy-D-galactose. dTDP-4-amino-4,6-dideoxy-D-galactose + 2-Oxoglutarate <=> dTDP-4-oxo-6-deoxy-D-glucose + L-Glutamate (R04438, EC 2.6.1.59). Catalysed by dTDP-4-amino-4,6-dideoxygalactose transaminase: KPNIH24_00740.
4. dTDP-4-amino-4,6-dideoxy-D-galactose => dTDP-4-acetamido-4,6-dideoxy-alpha-D-galactose. Acetyl-CoA + dTDP-4-amino-4,6-dideoxy-D-galactose <=> CoA + dTDP-4-acetamido-4,6-dideoxy-alpha-D-galactose (R10142, EC 2.3.1.210). Catalysed by dTDP-4-amino-4,6-dideoxy-D-galactose acyltransferase: KPNIH24_00735.

## Reaction sequence 6
1. alpha-D-Glucose => alpha-D-Glucose 6-phosphate. ATP + alpha-D-Glucose <=> ADP + alpha-D-Glucose 6-phosphate (R01786, EC 2.7.1.2). Catalysed by glucokinase: glk (KPNIH24_09635).
2. alpha-D-Glucose 6-phosphate => D-Glucose 1-phosphate. D-Glucose 1-phosphate <=> alpha-D-Glucose 6-phosphate (R00959, EC 5.4.2.2). Catalysed by phosphoglucomutase: KPNIH24_21065.
3. D-Glucose 1-phosphate => UDP-glucose. UTP + D-Glucose 1-phosphate <=> Diphosphate + UDP-glucose (R00289, EC 2.7.7.9). Catalysed by UTP--glucose-1-phosphate uridylyltransferase: KPNIH24_10745, KPNIH24_12510.

## Reaction sequence 7
1. alpha-D-Galactose => alpha-D-Galactose 1-phosphate. ATP + alpha-D-Galactose <=> ADP + alpha-D-Galactose 1-phosphate (R01092, EC 2.7.1.6). Catalysed by galactokinase: KPNIH24_20795.
2. alpha-D-Galactose 1-phosphate => UDP-alpha-D-galactose. UDP-glucose + alpha-D-Galactose 1-phosphate <=> D-Glucose 1-phosphate + UDP-alpha-D-galactose (R00955, EC 2.7.7.12). Catalysed by UDPglucose--hexose-1-phosphate uridylyltransferase: KPNIH24_20790.

## Reaction sequence 8
1. UDP-N-acetyl-alpha-D-glucosamine <=> UDP-N-acetyl-D-mannosamine (R00420, EC 5.1.3.14). Catalysed by UDP-N-acetylglucosamine 2-epimerase (non-hydrolysing): KPNIH24_00715.
2. UDP-N-acetyl-D-mannosamine => UDP-N-acetyl-D-mannosaminouronate. UDP-N-acetyl-D-mannosamine + 2 NAD+ + H2O <=> UDP-N-acetyl-D-mannosaminouronate + 2 NADH + 2 H+ (R03317, EC 1.1.1.336). Catalysed by UDP-N-acetyl-D-mannosaminuronic acid dehydrogenase: wecC (KPNIH24_00720).

## Reaction sequence 9
1. UDP-glucose <=> UDP-alpha-D-galactose (R00291, EC 5.1.3.2). Catalysed by UDP-glucose 4-epimerase: KPNIH24_20785.
2. UDP-alpha-D-galactose <=> UDP-alpha-D-galactofuranose (R00505, EC 5.4.99.9). Catalysed by UDP-galactopyranose mutase: KPNIH24_10865.

## Reaction sequence 10 (genes listed for only part of it)
1. Sedoheptulose 7-phosphate <=> D-glycero-alpha-D-manno-Heptose 7-phosphate (R09769, EC 5.3.1.28). Catalysed by D-sedoheptulose 7-phosphate isomerase: gmhA.
2. D-glycero-alpha-D-manno-Heptose 7-phosphate => D-glycero-alpha-D-manno-Heptose 1,7-bisphosphate. Reaction R09770. No gene is listed for this step.
3. D-glycero-alpha-D-manno-Heptose 1,7-bisphosphate => D-glycero-alpha-D-manno-Heptose 1-phosphate. D-glycero-alpha-D-manno-Heptose 1,7-bisphosphate + H2O <=> D-glycero-alpha-D-manno-Heptose 1-phosphate + Orthophosphate (R09771, EC 3.1.3.83). Catalysed by D-glycero-D-manno-heptose 1,7-bisphosphate phosphatase: KPNIH24_04745.
4. D-glycero-alpha-D-manno-Heptose 1-phosphate => GDP-D-glycero-alpha-D-manno-heptose. Reaction R09772. No gene is listed for this step.

## Further reactions
* D-Fructose 6-phosphate <=> D-Mannose 6-phosphate. D-Mannose 6-phosphate <=> D-Fructose 6-phosphate (R00772, EC 5.3.1.8). Catalysed by mannose-6-phosphate isomerase: KPNIH24_16130.
* 1,6-Anhydro-N-acetyl-beta-muramate => N-Acetylmuramic acid 6-phosphate. ATP + 1,6-Anhydro-N-acetyl-beta-muramate + H2O <=> ADP + N-Acetylmuramic acid 6-phosphate (R12755, EC 2.7.1.170). Catalysed by anhydro-N-acetylmuramic acid kinase: anmK (KPNIH24_13650).
* N-Acetyl-D-glucosamine => N-Acetyl-D-glucosamine 6-phosphate. ATP + N-Acetyl-D-glucosamine <=> ADP + N-Acetyl-D-glucosamine 6-phosphate (R01201, EC 2.7.1.59). Catalysed by N-acetylglucosamine kinase: KPNIH24_18560.
* UDP-glucuronate <=> UDP-D-galacturonate (R01385, EC 5.1.3.6). Catalysed by UDP-glucuronate 4-epimerase: KPNIH24_10845.
* D-Glucose 1-phosphate => ADP-glucose. ATP + D-Glucose 1-phosphate <=> Diphosphate + ADP-glucose (R00948, EC 2.7.7.27). Catalysed by glucose-1-phosphate adenylyltransferase: glgC (KPNIH24_24675).
* alpha-D-Glucose 6-phosphate <=> D-Fructose 6-phosphate (R13199, EC 5.3.1.9). Catalysed by glucose-6-phosphate isomerase: pgi (KPNIH24_01350).
* UDP-L-arabinose <=> UDP-L-arabinofuranose (R09009, EC 5.4.99.9). Catalysed by UDP-galactopyranose mutase: KPNIH24_10865.
* D-Fructose => D-Fructose 6-phosphate. ATP + D-Fructose <=> ADP + D-Fructose 6-phosphate (R00760, EC 2.7.1.4). Catalysed by fructokinase: KPNIH24_08035, KPNIH24_22140, KPNIH24_23420.

This pathway is Biosynthesis of nucleotide sugars - Klebsiella pneumoniae subsp. pneumoniae KPNIH24.
KEGG pathway kph01250
Class: Pathway map

## Modules complete in this genome
* CMP-KDO biosynthesis, ribulose-5P => CMP-KDO (M00063)
* ADP-LDmanHep biosynthesis, sedoheptulose-7P => ADP-LDmanHep (M00064)
* UDP-Glc biosynthesis, Glc => UDP-Glc (M00549)
* Und-P-alpha-L-Ara4N biosynthesis, UDP-Glc => UDP-L-Ara4FN => Und-P-alpha-L-Ara4N (M00761)
* UDP-Gal biosynthesis, Gal => UDP-Gal (M00554)
* UDP-GlcNAc biosynthesis, prokaryotes, Fru-6P => UDP-GlcNAc (M00909)
* UDP-MurNAc biosynthesis, Fru-6P => UDP-MurNAc (M00995)
* UDP-GlcA/GalA biosynthesis, UDP-Glc => UDP-GlcA => UDP-GalA (M00999)
* UDP-ManNAcA biosynthesis, UDP-GlcNAc => UDP-ManNAcA (M01014)
* UDP-Galf biosynthesis, UDP-Glc => UDP-Galf (M01004)
* dTDP-D-Fuc4NAc biosynthesis, Glc-1P => dTDP-D-Fuc4NAc (M01025)
